One subsystem of Context-specific HBEC model from Recon3D via FASTCORE (MSBIDynamics/HMPV-Host-VBOF), a genome-scale metabolic model of Homo sapiens: 9 reactions and 27 genes.

1. Glycolate Dehydrogenase (NADP), EC 1.1.1.79
   H+ + NADPH + Glyoxylate → NADP+ + Glycolate  (cytoplasm)
   Genes: GRHPR
   Evidence: PMID 1252411, 15240345, 2689175

2. Hydroxypyruvate Decarboxylase, Mitochondria, EC 4.1.1.40
   H+ + 3-Hydroxypyruvate → CO2 + Glycolaldehyde  (mitochondrion)
   Evidence: PMID 3778681

3. Glycolaldehyde Dehydrogenase, Mitochondrial, EC 1.2.1.3
   H2O + NAD+ + Glycolaldehyde → 2 H+ + NADH + Glycolate  (mitochondrion)
   Genes: ALDH6A1 or ALDH5A1 or ALDH4A1 or ALDH18A1 or ALDH2 or ALDH5A1 or ALDH1B1 or ALDH4A1
   Evidence: PMID 11434452, 9038835

4. Hydroxypyruvate Reductase (NADH), EC 1.1.1.27
   3 H+ + NADH + 2 3-Hydroxypyruvate → NAD+ + 2 (S)-Glycerate  (cytoplasm)
   Genes: LDHC or LDHD or LDHB or LDHAL6A or (LDHB and LDHA) or LDHAL6B or LDHA or LDHD or LDHC
   Evidence: PMID 14635115, 5635456

5. Hydroxypyruvate Reductase (NADPH), EC 1.1.1.79
   H+ + NADPH + 3-Hydroxypyruvate → NADP+ + D-Glycerate  (cytoplasm)
   Genes: GRHPR
   Evidence: PMID 2689175, 9038835

6. Ketohexokinase (D-Xylulose), EC 2.7.1.3
   ATP + D-Xylulose → H+ + ADP + D-Xylulose 1-Phosphate  (cytoplasm)
   Genes: KHK or KHK
   Evidence: PMID 2996495, 6284103, 6298387

7. D-Fructose 1-Phosphate D-Glyceraldehyde-3-Phosphate-Lyase, EC 4.1.2.13
   D-Xylulose 1-Phosphate ⇌ Dihydroxyacetone Phosphate + Glycolaldehyde  (cytoplasm)
   Genes: ALDOA or ALDOB or ALDOA or ALDOC or ALDOA
   Evidence: PMID 2996495, 6284103, 6298387

8. Glycolaldehyde Dehydrogenase, EC 1.2.1.21
   H2O + NAD+ + Glycolaldehyde → 2 H+ + NADH + Glycolate  (cytoplasm)
   Genes: ALDH3A1 or ALDH9A1 or ALDH1A2 or ALDH3A2 or ALDH3B2 or ALDH1A2 or ALDH3B1 or ALDH1A1 or ALDH1A2 or ALDH7A1 or ALDH1A3
   Evidence: PMID 11434452

9. Glyoxylate Oxidase, EC 1.2.3.5
   H2O + NAD+ + Glyoxylate → 2 H+ + NADH + Oxalate  (cytoplasm)
   Genes: LDHA or UEVLD or (LDHB and LDHA) or LDHD or LDHAL6B or LDHB or LDHAL6A or LDHC or LDHD or LDHC
   Evidence: PMID 12768081, 9038835, 9604807, 9783918

Subsystem: Glyoxylate and dicarboxylate metabolism